One subsystem of KBase model GCF_000091565.1, a genome-scale metabolic model of Erwinia amylovora CFBP1430: 4 reactions and 3 genes.
The model file names no subsystems; reactions are grouped by the subsystem or pathway that their identifiers have in BiGG, VMH, KEGG or MetaCyc, so a group may be only a fragment of its pathway.

- L-Lysine + H+ → CO2 + Cadaverine in the cytosol. L-lysine carboxy-lyase (cadaverine-forming) (EC 4.1.1.18), encoded by EAMY_RS30040.
- 2-Oxo-6-aminocaproate → H2O + H+ + delta1-Piperideine-2-carboxylate in the cytosol. 6-Amino-2-oxohexanoate cyclation, no gene assigned.
- L-Lysine ⇌ L-beta-Lysine in the cytosol. L-Lysine 2,3-aminomutase (EC 5.4.3.2), encoded by EAMY_RS31945.
- NADH + H+ + Crotonyl-CoA → NAD + Butyryl-CoA in the cytosol. Butanoyl-CoA:(acceptor) 2,3-oxidoreductase (EC 1.3.1.44, 1.3.8.1), encoded by EAMY_RS21560.

Genes: EAMY_RS30040, EAMY_RS31945, EAMY_RS21560

Subsystem: Lysine degradation